One subsystem of Model Exported from COBRA Toolbox (hongzhonglu/yeast_GEM_multi_omics_analysis), a genome-scale metabolic model of Saccharomyces cerevisiae S288C: 46 reactions and 22 genes.

1. carbamoyl-phosphate synthase (glutamine-hydrolysing)
   2 ATP + bicarbonate + H2O + L-glutamine → 2 ADP + carbamoyl phosphate + 2 H+ + L-glutamate + phosphate  (cytoplasm)
   Genes: URA2 and CPA2 and CPA1

2. aspartate carbamoyltransferase
   carbamoyl phosphate + L-aspartate → H+ + N-carbamoyl-L-aspartate + phosphate  (cytoplasm)
   Genes: URA2

3. dihydroorotase
   (S)-dihydroorotate + H2O ⇌ H+ + N-carbamoyl-L-aspartate  (cytoplasm)
   Genes: URA4

4. dCMP deaminase
   dCMP + H+ + H2O ⇌ ammonium + dUMP  (cytoplasm)
   Genes: DCD1

5. thymidylate synthase
   5,10-methylenetetrahydrofolate + dUMP → dihydrofolic acid + dTMP  (cytoplasm)
   Genes: CDC21

6. dTMP kinase
   ATP + dTMP → ADP + dTDP  (cytoplasm)
   Genes: CDC8

7. nucleoside diphosphate kinase
   ATP + dTDP → ADP + dTTP  (cytoplasm)
   Genes: YNK1

8. 5'-nucleotidase (dUMP)
   dUMP + H2O → 2'-deoxyuridine + phosphate  (cytoplasm)

9. deoxyuridine kinase (ATP:deoxyuridine)
   2'-deoxyuridine + ATP → ADP + dUMP + H+  (cytoplasm)

10. dihydoorotic acid dehydrogenase
   (S)-dihydroorotate + fumarate → orotate + succinate  (cytoplasm)
   Genes: URA1

11. orotate phosphoribosyltransferase
   diphosphate + orotidine 5'-(dihydrogen phosphate) ⇌ orotate + PRPP  (cytoplasm)
   Genes: URA5 or URA10

12. uracil phosphoribosyltransferase
   PRPP + uracil → diphosphate + UMP  (cytoplasm)
   Genes: FUR1

13. UMP kinase
   ATP + UMP → ADP + UDP  (cytoplasm)
   Genes: URA6

14. nucleoside diphosphatase
   H2O + UDP → H+ + phosphate + UMP  (cytoplasm)
   Genes: YND1

15. nucleoside diphosphate kinase
   ATP + dUDP ⇌ ADP + dUTP  (cytoplasm)
   Genes: YNK1

16. nucleoside-diphosphate kinase (ATP:UDP)
   ATP + UDP → ADP + UTP  (cytoplasm)
   Genes: YNK1

17. CTP synthase (NH3)
   ammonium + ATP + UTP → ADP + CTP + 2 H+ + phosphate  (cytoplasm)
   Genes: URA7 or URA8

18. nucleoside triphosphatase
   CTP + H2O → CDP + H+ + phosphate  (cytoplasm)
   Genes: YND1

19. nucleoside diphosphatase
   CDP + H2O → CMP + H+ + phosphate  (cytoplasm)
   Genes: YND1

20. nucleoside diphosphate kinase
   ATP + CDP → ADP + CTP  (cytoplasm)
   Genes: YNK1

21. ribonucleoside-triphosphate reductase (CTP)
   CTP + H+ + TRX1 → dCTP + H2O + TRX1 disulphide  (cytoplasm)
   Genes: TRX2
   Note: alternative MetaNetX ID MNXR137378 (PR #220) | model.S(601,742) curated (PR #222)

22. ribonucleotide reductase
   CDP + H+ + TRX1 → dCDP + H2O + TRX1 disulphide  (cytoplasm)
   Genes: RNR1 or RNR4 or RNR3 or RNR2
   Note: alternative MetaNetX ID MNXR137339 (PR #220) | model.S(601,747) curated (PR #222)

23. nucleoside diphosphate kinase
   ATP + dCDP → ADP + dCTP  (cytoplasm)
   Genes: YNK1

24. cytidylate kinase (dCMP)
   ATP + dCMP ⇌ ADP + dCDP  (cytoplasm)
   Genes: URA6

25. nucleoside triphosphatase
   H2O + UTP → H+ + phosphate + UDP  (cytoplasm)
   Genes: YND1

26. ribonucleoside-triphosphate reductase (UTP)
   H+ + UTP + TRX1 → dUTP + H2O + TRX1 disulphide  (cytoplasm)
   Genes: TRX2
   Note: alternative MetaNetX ID MNXR137379 (PR #220) | model.S(601,744) curated (PR #222)

27. orotidine-5'-phosphate decarboxylase
   H+ + orotidine 5'-(dihydrogen phosphate) → carbon dioxide + UMP  (cytoplasm)
   Genes: URA3

28. ribonucleotide reductase
   CDP + H+ + TRX1 → dCDP + H2O + TRX1 disulphide  (cytoplasm)
   Genes: RNR1 or RNR4 or RNR3 or RNR2
   Note: alternative MetaNetX ID MNXR137339 (PR #220) | model.S(607,748) curated (PR #222)

29. CMP nucleosidase
   CMP + H2O → cytosine + ribose-5-phosphate  (cytoplasm)

30. cytidylate kinase (CMP)
   ATP + CMP → ADP + CDP  (cytoplasm)
   Genes: URA6

31. alkaline phosphatase
   H2O + uridine 2'-phosphate → phosphate + uridine  (cytoplasm)

32. pyrimidine-nucleoside phosphorylase (uracil)
   phosphate + uridine ⇌ alpha-D-ribose 1-phosphate(2-) + uracil  (cytoplasm)

33. Uridine 3'-monophosphate phosphohydrolase
   H2O + 3'-UMP → phosphate + uridine  (cytoplasm)

34. alkaline phosphatase
   H2O + cytidine 2'-phosphate → cytidine + phosphate  (cytoplasm)

35. deoxynucleotide 3'-phosphatase
   H2O + thymidine 3'-monophosphate → phosphate + thymidine  (cytoplasm)

36. thymidine kinase (ATP:thymidine)
   ATP + thymidine → ADP + dTMP + H+  (cytoplasm)

37. nucleotide-specific phosphatase (thymidine 5'-monophosphate)
   H2O + thymidine 5'-monophosphate → phosphate + thymidine  (cytoplasm)
   Note: added after the Biolog update (PR #149); thymidine 5'-monophosphate_P Source

38. nucleoside diphosphate kinase
   ATP + CDP → ADP + CTP  (cytoplasm)
   Genes: YNK1
   Note: New rxns from databases curation (PR #304)

39. nucleoside diphosphate kinase
   ATP + dADP → ADP + dATP  (cytoplasm)
   Genes: YNK1
   Note: New rxns from databases curation (PR #304)

40. nucleoside diphosphate kinase
   ATP + dCDP → ADP + dCTP  (cytoplasm)
   Genes: YNK1
   Note: New rxns from databases curation (PR #304)

41. nucleoside diphosphate kinase
   ATP + dGDP → ADP + dGTP  (cytoplasm)
   Genes: YNK1
   Note: New rxns from databases curation (PR #304)

42. nucleoside diphosphate kinase
   ATP + dTDP → ADP + dTTP  (cytoplasm)
   Genes: YNK1
   Note: New rxns from databases curation (PR #304)

43. nucleoside diphosphate kinase
   ATP + GDP → ADP + GTP  (cytoplasm)
   Genes: YNK1
   Note: New rxns from databases curation (PR #304)

44. nucleoside diphosphate kinase
   ATP + IDP → ADP + ITP  (cytoplasm)
   Genes: YNK1
   Note: New rxns from databases curation (PR #304)

45. nucleoside diphosphate kinase
   ATP + dIDP ⇌ ADP + dITP  (cytoplasm)
   Genes: YNK1
   Note: New rxns from databases curation (PR #304)

46. nucleoside diphosphate kinase
   ATP + dUDP ⇌ ADP + dUTP  (cytoplasm)
   Genes: YNK1
   Note: New rxns from databases curation (PR #304)

Genes: URA2, CPA2, CPA1, URA7, URA8, DCD1, URA4, CDC8, URA1, YND1, YNK1, URA5, URA10, URA3, TRX2, RNR1, RNR4, RNR3, RNR2, CDC21, URA6, FUR1

Subsystem: Pyrimidine metabolism